beta-Alanine metabolism in Shigella sonnei Ss046
Subsystem of AGORA 1.03 Shigella sonnei Ss046, a genome-scale metabolic model of Shigella sonnei Ss046. It holds 3 reactions and 6 genes.

1. Aminobutyraldehyde Dehydrogenase (ABUTD), EC 1.2.1.-, 1.2.1.19, 1.2.1.3
   4-Aminobutanal + Water + Nicotinamide adenine dinucleotide => 4-Aminobutanoate + 2 proton + Nicotinamide adenine dinucleotide - reduced  (cytosol)
   Genes: g.720.peg.1123 or (g.720.peg.2756 or g.720.peg.3776) or (g.720.peg.1263 or g.720.peg.1455)

2. Aspartate 1-Decarboxylase (ASP1DC), EC 4.1.1.11, 4.1.1.15
   L-aspartate(1-) + proton => beta-alanine + carbon dioxide  (cytosol)
   Genes: 300269.11.peg.148

3. Beta-Aminopropion Aldehyde:NAD+ Oxidoreductase (BAMPPALDOX)
   beta-Aminopropion aldehyde + Water + Nicotinamide adenine dinucleotide => beta-alanine + 2 proton + Nicotinamide adenine dinucleotide - reduced  (cytosol)
   Genes: g.720.peg.1263 or g.720.peg.1455

Genes: g.720.peg.1123, g.720.peg.2756, g.720.peg.3776, g.720.peg.1263, g.720.peg.1455, 300269.11.peg.148